Microbial metabolism in diverse environments - Capsella rubella (pink shepherd's-purse) (part 2 of 2)
KEGG pathway crb01120
Organism: Capsella rubella (pink shepherd's-purse) (Eukaryotes > Plants > Eudicots > Mustard family)
Genes are placed on KEGG's reference pathway by orthology. The organism may not use every step.

[Further reactions]
Porphobilinogen <=> Hydroxymethylbilane. 4 Porphobilinogen + H2O <=> Hydroxymethylbilane + 4 Ammonia (R00084, EC 2.5.1.61). Catalysed by hydroxymethylbilane synthase: 17882341.
Hydroxymethylbilane <=> Uroporphyrinogen III. Hydroxymethylbilane <=> Uroporphyrinogen III + H2O (R03165, EC 4.2.1.75). Catalysed by uroporphyrinogen-III synthase: 17888077, 17892343.
Uroporphyrinogen III <=> Precorrin 2. 2 S-Adenosyl-L-methionine + Uroporphyrinogen III <=> 2 S-Adenosyl-L-homocysteine + Precorrin 2 (R03194, EC 2.1.1.107). Catalysed by uroporphyrin-III C-methyltransferase: 17880209.
Isocitrate <=> Glyoxylate. Isocitrate <=> Succinate + Glyoxylate (R00479, EC 4.1.3.1). Catalysed by isocitrate/methylisocitrate lyase: 17891529.
Isocitrate <=> 2-Oxoglutarate. Isocitrate + NAD+ <=> 2-Oxoglutarate + CO2 + NADH + H+ (R00709, EC 1.1.1.41). Catalysed by isocitrate dehydrogenase (NAD+): 17877466, 17879711, 17884216, 17891010, 17893809.
3-Phospho-D-glycerate <=> 3-Phosphonooxypyruvate. 3-Phospho-D-glycerate + NAD+ <=> 3-Phosphonooxypyruvate + NADH + H+ (R01513, EC 1.1.1.95). Catalysed by D-3-phosphoglycerate dehydrogenase / 2-oxoglutarate reductase: 17877552, 17890955, 17891387, 17893506, 17897467.
D-Glyceraldehyde 3-phosphate <=> 3-Phospho-D-glycerate. D-Glyceraldehyde 3-phosphate + NADP+ + H2O <=> 3-Phospho-D-glycerate + NADPH + H+ (R01058, EC 1.2.1.9). Catalysed by glyceraldehyde-3-phosphate dehydrogenase (NADP+): 17888517.
D-Fructose 6-phosphate <=> D-Fructose 1,6-bisphosphate. Diphosphate + D-Fructose 6-phosphate <=> Orthophosphate + D-Fructose 1,6-bisphosphate (R00764, EC 2.7.1.90). Catalysed by diphosphate-dependent phosphofructokinase: 17884217, 17895028, 17897353, 17900458.
D-Ribose 5-phosphate <=> 5-Phospho-alpha-D-ribose 1-diphosphate. ATP + D-Ribose 5-phosphate <=> AMP + 5-Phospho-alpha-D-ribose 1-diphosphate (R01049, EC 2.7.6.1). Catalysed by ribose-phosphate pyrophosphokinase: 17888947, 17889907, 17900452.
Delta1-Piperideine-2-carboxylate <=> L-Pipecolate. L-Pipecolate + NAD+ <=> Delta1-Piperideine-2-carboxylate + NADH + H+ (R02201, EC 1.5.1.1). Catalysed by 1-piperideine-2-carboxylate/1-pyrroline-2-carboxylate reductase [NAD(P)H]: 17877127.
L-Pipecolate <=> (S)-2,3,4,5-Tetrahydropyridine-2-carboxylate. L-Pipecolate + Oxygen <=> (S)-2,3,4,5-Tetrahydropyridine-2-carboxylate + Hydrogen peroxide (R02204, EC 1.5.3.7). Catalysed by sarcosine oxidase / L-pipecolate oxidase: 17890053.
L-2-Aminoadipate 6-semialdehyde <=> L-2-Aminoadipate. L-2-Aminoadipate 6-semialdehyde + NAD+ + H2O <=> L-2-Aminoadipate + NADH + H+ (R03102, EC 1.2.1.31). Catalysed by aldehyde dehydrogenase family 7 member A1: 17897673.
L-2-Aminoadipate 6-semialdehyde <=> L-2-Aminoadipate. L-2-Aminoadipate 6-semialdehyde + NADP+ + H2O <=> L-2-Aminoadipate + NADPH + H+ (R03103, EC 1.2.1.31). Catalysed by aldehyde dehydrogenase family 7 member A1: 17897673.
L-Serine <=> O-Acetyl-L-serine. L-Serine + Acetyl-CoA <=> O-Acetyl-L-serine + CoA (R00586, EC 2.3.1.30). Catalysed by serine O-acetyltransferase: 17874830, 17880961, 17892144, 17893655, 17897553, 17900933.
Hydrogen sulfide + O-Acetyl-L-serine <=> Acetate + L-Cysteine. O-Acetyl-L-serine + Hydrogen sulfide <=> L-Cysteine + Acetate (R00897, EC 2.5.1.47). Catalysed by cysteine synthase: 17878371, 17884011, 17884629, 17886985, 17887891, 17892237, 17900045; L-3-cyanoalanine synthase/ cysteine synthase: 17886219.
L-Serine <=> 5,10-Methylenetetrahydromethanopterin. L-Serine + 5,6,7,8-Tetrahydromethanopterin <=> 5,10-Methylenetetrahydromethanopterin + Glycine + H2O (R09099, EC 2.1.2.1). Catalysed by glycine hydroxymethyltransferase: 17877753, 17878529, 17878531, 17880870, 17882962, 17896928, 17898642.
2-Phospho-D-glycerate <=> 3-Phospho-D-glycerate (R01518, EC 5.4.2.11, 5.4.2.12). Catalysed by 2,3-bisphosphoglycerate-dependent phosphoglycerate mutase: 17896406, 17898245; 2,3-bisphosphoglycerate-independent phosphoglycerate mutase: 17890745, 17899490; 2,3-bisphosphoglycerate-dependent phosphoglycerate mutase: 17886919.
alpha-D-Glucose 6-phosphate <=> beta-D-Fructose 6-phosphate (R02740, EC 5.3.1.9). Catalysed by glucose-6-phosphate isomerase: 17875467, 17879752.
Homogentisate <=> 4-Maleylacetoacetate. Homogentisate + Oxygen <=> 4-Maleylacetoacetate (R02519, EC 1.13.11.5). Catalysed by homogentisate 1,2-dioxygenase: 17876139.
4-Maleylacetoacetate <=> 4-Fumarylacetoacetate (R03181, EC 5.2.1.2). Catalysed by maleylacetoacetate isomerase: 111832168, 17885764, 17885932, 17894373.
3-Fumarylpyruvate <=> Fumarate + Pyruvate. 3-Fumarylpyruvate + H2O <=> Fumarate + Pyruvate (R01085, EC 3.7.1.5). Catalysed by acylpyruvate hydrolase: 17878979, 17891717.
Formate <=> CO2. Formate + NAD+ <=> H+ + CO2 + NADH (R00519, EC 1.17.1.9). Catalysed by formate dehydrogenase: 17883163, 17898383.
S-(Hydroxymethyl)glutathione <=> S-Formylglutathione. S-(Hydroxymethyl)glutathione + NAD+ <=> S-Formylglutathione + NADH + H+ (R06983, EC 1.1.1.284). Catalysed by S-(hydroxymethyl)glutathione dehydrogenase / alcohol dehydrogenase: 17876385, 17876706, 17878153, 17896790, 17897077.
S-Formylglutathione <=> Formate. S-Formylglutathione + H2O <=> Formate + Glutathione (R00527, EC 3.1.2.12). Catalysed by S-formylglutathione hydrolase: 17889633.
D-Gluconic acid <=> 6-Phospho-D-gluconate. ATP + D-Gluconic acid <=> ADP + 6-Phospho-D-gluconate (R01737, EC 2.7.1.12). Catalysed by gluconokinase: 17893103.
L-Aspartate 4-semialdehyde <=> (2S,4S)-4-Hydroxy-2,3,4,5-tetrahydrodipicolinate. L-Aspartate 4-semialdehyde + Pyruvate <=> (2S,4S)-4-Hydroxy-2,3,4,5-tetrahydrodipicolinate + H2O (R10147, EC 4.3.3.7). Catalysed by 4-hydroxy-tetrahydrodipicolinate synthase: 17886279, 17888949.
Xanthine <=> Urate. Xanthine + NAD+ + H2O <=> Urate + NADH + H+ (R02103, EC 1.17.1.4). Catalysed by xanthine dehydrogenase/oxidase: 17877660.
Urate <=> 5-Hydroxyisourate. Urate + Oxygen + H2O <=> 5-Hydroxyisourate + Hydrogen peroxide (R02106, EC 1.7.3.3). Catalysed by urate oxidase: 17894740.
(S)-Allantoin <=> Allantoate. (S)-Allantoin + H2O <=> Allantoate (R02425, EC 3.5.2.5). Catalysed by allantoinase: 17882113.
Urea <=> HCO3- + Ammonia. Urea + 2 H2O <=> HCO3- + 2 Ammonia (R13420, EC 3.5.1.5). Catalysed by urease: 17894952.
Ammonia <=> L-Glutamine. ATP + L-Glutamate + Ammonia <=> ADP + Orthophosphate + L-Glutamine (R00253, EC 6.3.1.2). Catalysed by glutamine synthetase: 17878811, 17879721, 17883809, 17890678, 17894226, 17899478.
(S)-Ureidoglycolate <=> Ammonia + CO2. (S)-Ureidoglycolate + H2O <=> Glyoxylate + 2 Ammonia + CO2 (R00469, EC 3.5.1.116). Catalysed by ureidoglycolate amidohydrolase: 17877004.
Allantoate <=> (S)-Ureidoglycine. Allantoate + H2O <=> (S)-Ureidoglycine + Ammonia + CO2 (R02423, EC 3.5.3.9). Catalysed by allantoate deiminase: 17880888.
(S)-Ureidoglycine <=> (S)-Ureidoglycolate. (S)-Ureidoglycine + H2O <=> (S)-Ureidoglycolate + Ammonia (R05554, EC 3.5.3.26). Catalysed by (S)-ureidoglycine aminohydrolase: 17880024.
1,3,7-Trimethyluric acid <=> 3,6,8-Trimethylallantoin. 1,3,7-Trimethyluric acid + Oxygen + 2 H2O <=> 3,6,8-Trimethylallantoin + CO2 + Hydrogen peroxide (R07981, EC 1.7.3.3). Catalysed by urate oxidase: 17894740.
Acrylic acid <=> Acrylamide. Acrylic acid + Ammonia <=> Acrylamide + H2O (R05551, EC 3.5.1.4). Catalysed by amidase: 111832514, 17877863, 17879628, 17897857.
Sulfate <=> Adenylyl sulfate. ADP + Sulfate <=> Orthophosphate + Adenylyl sulfate (R00530, EC 2.7.7.5). Catalysed by sulfate adenylyltransferase (ADP) / adenylylsulfatase: 17879189.
3'-Phosphoadenylyl sulfate <=> Adenylyl sulfate. 3'-Phosphoadenylyl sulfate + H2O <=> Adenylyl sulfate + Orthophosphate (R00508, EC 3.1.3.7). Catalysed by 3'(2'), 5'-bisphosphate nucleotidase: 17876038, 17882528; 3'(2'), 5'-bisphosphate nucleotidase / inositol polyphosphate 1-phosphatase: 17874672, 17876775, 17876793, 17881495.
Sulfite <=> Sulfate. Sulfite + Oxygen + H2O <=> Sulfate + Hydrogen peroxide (R00533, EC 1.8.3.1). Catalysed by sulfite oxidase: 17891666.
Sulfite <=> Adenylyl sulfate. AMP + Sulfite + Glutathione disulfide <=> Adenylyl sulfate + 2 Glutathione (R05717, EC 1.8.4.9). Catalysed by adenylyl-sulfate reductase (glutathione): 17880982, 17883322, 17896630.
S-Sulfanylglutathione <=> Sulfite. S-Sulfanylglutathione + Oxygen + H2O <=> Glutathione + Sulfite (R08678, EC 1.13.11.18). Catalysed by sulfur dioxygenase: 17897233.
Methanethiol <=> Hydrogen sulfide. Methanethiol + Oxygen + H2O <=> Hydrogen sulfide + Formaldehyde + Hydrogen peroxide (R01851, EC 1.8.3.4). Catalysed by methanethiol oxidase: 17878144, 17879394, 17892935.
Thiosulfate <=> Sulfite. Thiosulfate + Cyanide ion <=> Sulfite + Thiocyanate (R01931, EC 2.8.1.1). Catalysed by thiosulfate/3-mercaptopyruvate sulfurtransferase: 17894691, 17897028.
D-Glucose 1-phosphate <=> UDP-glucose. UTP + D-Glucose 1-phosphate <=> Diphosphate + UDP-glucose (R00289, EC 2.7.7.64, 2.7.7.9). Catalysed by UTP--glucose-1-phosphate uridylyltransferase: 17881906, 17892200; UDP-sugar pyrophosphorylase: 17875462.
UDP-glucose <=> UDP-glucuronate. UDP-glucose + H2O + 2 NAD+ <=> UDP-glucuronate + 2 NADH + 2 H+ (R00286, EC 1.1.1.22). Catalysed by UDPglucose 6-dehydrogenase: 17880833, 17882275, 17885033, 17890626, 17898747.
O-Phospho-L-serine <=> L-Serine. O-Phospho-L-serine + H2O <=> L-Serine + Orthophosphate (R00582, EC 3.1.3.3). Catalysed by phosphoserine phosphatase: 17877545, 17899381.
Ethanol <=> Acetaldehyde. Ethanol + NADP+ <=> Acetaldehyde + NADPH + H+ (R00746, EC 1.1.1.2). Catalysed by alcohol dehydrogenase (NADP+): 17884467, 17890130.
Ethanol <=> Acetaldehyde. Ethanol + NAD+ <=> Acetaldehyde + NADH + H+ (R00754, EC 1.1.1.1). Catalysed by S-(hydroxymethyl)glutathione dehydrogenase / alcohol dehydrogenase: 17876385, 17876706, 17878153, 17896790, 17897077; alcohol dehydrogenase class-P: 17883670, 17895484, 17895941, 17897714.
D-Fructose 1-phosphate <=> Glycerone phosphate. D-Fructose 1-phosphate <=> Glycerone phosphate + D-Glyceraldehyde (R02568, EC 4.1.2.13). Catalysed by fructose-bisphosphate aldolase, class I: 17878933, 17879380, 17879798, 17882768, 17886402, 17887009, 17888660, 17889665.
alpha-D-Glucose <=> beta-D-Glucose (R01602, EC 5.1.3.3). Catalysed by aldose 1-epimerase: 17883403, 17885872, 17893566.
beta-D-Glucose <=> beta-D-Glucose 6-phosphate. ATP + beta-D-Glucose <=> ADP + beta-D-Glucose 6-phosphate (R01600, EC 2.7.1.1). Catalysed by hexokinase: 17880070, 17880873, 17891119, 17891428, 17897056, 17899502.
alpha-D-Glucose <=> alpha-D-Glucose 6-phosphate. ATP + alpha-D-Glucose <=> ADP + alpha-D-Glucose 6-phosphate (R01786, EC 2.7.1.1). Catalysed by hexokinase: 17880070, 17880873, 17891119, 17891428, 17897056, 17899502.
D-Glucose 1-phosphate <=> alpha-D-Glucose 6-phosphate (R00959, EC 5.4.2.2). Catalysed by phosphoglucomutase: 17875171, 17895909, 17900361.
Benzoyl phosphate <=> Benzoate. Benzoyl phosphate + H2O <=> Benzoate + Orthophosphate (R01421, EC 3.6.1.7). Catalysed by acylphosphatase: 17884043.
D-Glucuronate <=> D-Glucuronate 1-phosphate. ATP + D-Glucuronate <=> ADP + D-Glucuronate 1-phosphate (R01476, EC 2.7.1.43). Catalysed by glucuronokinase: 17881809, 17891687.
D-Glucuronate 1-phosphate <=> UDP-glucuronate. UTP + D-Glucuronate 1-phosphate <=> Diphosphate + UDP-glucuronate (R01381, EC 2.7.7.64). Catalysed by UDP-sugar pyrophosphorylase: 17875462.
Pyridoxine <=> Pyridoxal. Pyridoxine + NADP+ <=> Pyridoxal + NADPH + H+ (R01708, EC 1.1.1.65). Catalysed by pyridoxine 4-dehydrogenase: 17876164.
Pyridoxamine <=> Pyridoxal. Pyridoxamine + H2O + Oxygen <=> Pyridoxal + Ammonia + Hydrogen peroxide (R01710, EC 1.4.3.5). Catalysed by pyridoxamine 5'-phosphate oxidase: 17889000; pyridoxal 5'-phosphate synthase / NAD(P)H-hydrate epimerase: 17876048.
Pyridoxine <=> Pyridoxal. Pyridoxine + Oxygen <=> Pyridoxal + Hydrogen peroxide (R01711, EC 1.4.3.5). Catalysed by pyridoxamine 5'-phosphate oxidase: 17889000; pyridoxal 5'-phosphate synthase / NAD(P)H-hydrate epimerase: 17876048.
L-Homoserine <=> O-Phospho-L-homoserine. ATP + L-Homoserine <=> ADP + O-Phospho-L-homoserine (R01771, EC 2.7.1.39). Catalysed by homoserine kinase: 17879878, 17890850.
O-Phospho-L-homoserine <=> L-Threonine. O-Phospho-L-homoserine + H2O <=> L-Threonine + Orthophosphate (R01466, EC 4.2.3.1). Catalysed by threonine synthase: 17890512, 17892423, 17896261.
L-Threonine <=> Glycine. L-Threonine <=> Glycine + Acetaldehyde (R00751, EC 4.1.2.48). Catalysed by threonine aldolase: 17893492, 17899126.
L-Homoserine <=> L-Aspartate 4-semialdehyde. L-Homoserine + NAD+ <=> L-Aspartate 4-semialdehyde + NADH + H+ (R01773, EC 1.1.1.3). Catalysed by bifunctional aspartokinase / homoserine dehydrogenase 1: 17877775, 17896853.
L-Homoserine <=> L-Aspartate 4-semialdehyde. L-Homoserine + NADP+ <=> L-Aspartate 4-semialdehyde + NADPH + H+ (R01775, EC 1.1.1.3). Catalysed by bifunctional aspartokinase / homoserine dehydrogenase 1: 17877775, 17896853.
Pectin <=> Pectate. Pectin + n H2O <=> n Methanol + Pectate (R02362, EC 3.1.1.11). Catalysed by pectinesterase: 17875004, 17875032, 17875596, 17876227, 17877255, 17877294, 17878616, 17881829, 17882058, 17882484, 17882784, 17882912, 17883397, 17884046, 17884519, 17884606, 17886269, 17886541, 17886628, 17887280, 17887694, 17888042, 17888053, 17888284, 17890454, 17890921, 17891424, 17891875, 17892330, 17893782, 17897094, 17897648, 17897768, 17898062, 17899183.
Pectate <=> Digalacturonate. Pectate + H2O <=> Digalacturonate + Pectate (R02360, EC 3.2.1.15). Catalysed by polygalacturonase: 17875468, 17877285, 17878129, 17878753, 17879823, 17880022, 17880224, 17880408, 17882573, 17882714, 17885495, 17886746, 17887857, 17888344, 17888855, 17889830, 17890058, 17890320, 17893784, 17893806, 17894288, 17897502, 17900893.
Digalacturonate <=> D-Galacturonate. Digalacturonate + H2O <=> 2 D-Galacturonate (R07413, EC 3.2.1.67). Catalysed by galacturan 1,4-alpha-galacturonidase: 17874179, 17874612, 17879325, 17884988, 17888137, 17890685, 17892314, 17892331, 17900061.
Pectate <=> 4-(4-Deoxy-alpha-D-gluc-4-enuronosyl)-D-galacturonate. Pectate <=> 4-(4-Deoxy-alpha-D-gluc-4-enuronosyl)-D-galacturonate + Pectate (R02361, EC 4.2.2.2). Catalysed by pectate lyase: 17874788, 17875888, 17876043, 17877435, 17878980, 17879020, 17880244, 17880460, 17881129, 17881712, 17884013, 17886078, 17886096, 17886525, 17886622, 17887442, 17891961, 17892213, 17892428, 17892646, 17893880, 17894545, 17897840, 17898870, 17900129.
(S)-Lactate <=> Pyruvate. (S)-Lactate + NAD+ <=> Pyruvate + NADH + H+ (R00703, EC 1.1.1.27). Catalysed by L-lactate dehydrogenase: 17880878.
6-Hydroxyhexanoic acid <=> Adipate semialdehyde. 6-Hydroxyhexanoic acid + NADP+ <=> Adipate semialdehyde + NADPH + H+ (R05231, EC 1.1.1.2). Catalysed by alcohol dehydrogenase (NADP+): 17884467, 17890130.
LL-2,6-Diaminoheptanedioate <=> meso-2,6-Diaminoheptanedioate (R02735, EC 5.1.1.7). Catalysed by diaminopimelate epimerase: 17886441.
meso-2,6-Diaminoheptanedioate <=> L-Lysine. meso-2,6-Diaminoheptanedioate <=> L-Lysine + CO2 (R00451, EC 4.1.1.20). Catalysed by diaminopimelate decarboxylase: 17881396, 17896703.
3-Hydroxy-3-(4-methylpent-3-en-1-yl)glutaryl-CoA <=> 7-Methyl-3-oxo-6-octenoyl-CoA. 3-Hydroxy-3-(4-methylpent-3-en-1-yl)glutaryl-CoA <=> 7-Methyl-3-oxo-6-octenoyl-CoA + Acetate (R08090, EC 4.1.3.4). Catalysed by hydroxymethylglutaryl-CoA lyase: 17889331.
(2E)-5-Methylhexa-2,4-dienoyl-CoA <=> 3-Hydroxy-5-methylhex-4-enoyl-CoA. (2E)-5-Methylhexa-2,4-dienoyl-CoA + H2O <=> 3-Hydroxy-5-methylhex-4-enoyl-CoA (R08093, EC 4.2.1.17). Catalysed by enoyl-CoA hydratase: 17877578.
O-Phospho-L-serine <=> 3-Phosphonooxypyruvate. O-Phospho-L-serine + 2-Oxoglutarate <=> 3-Phosphonooxypyruvate + L-Glutamate (R04173, EC 2.6.1.52). Catalysed by phosphoserine aminotransferase: 17879729, 17892031.
2,3,4,5-Tetrahydrodipicolinate <=> (2S,4S)-4-Hydroxy-2,3,4,5-tetrahydrodipicolinate. 2,3,4,5-Tetrahydrodipicolinate + NAD+ + H2O <=> (2S,4S)-4-Hydroxy-2,3,4,5-tetrahydrodipicolinate + NADH + H+ (R04198, EC 1.17.1.8). Catalysed by 4-hydroxy-tetrahydrodipicolinate reductase: 17886722, 17890493.
2,3,4,5-Tetrahydrodipicolinate <=> (2S,4S)-4-Hydroxy-2,3,4,5-tetrahydrodipicolinate. 2,3,4,5-Tetrahydrodipicolinate + NADP+ + H2O <=> (2S,4S)-4-Hydroxy-2,3,4,5-tetrahydrodipicolinate + NADPH + H+ (R04199, EC 1.17.1.8). Catalysed by 4-hydroxy-tetrahydrodipicolinate reductase: 17886722, 17890493.
Protoanemonin <=> cis-Acetylacrylate. Protoanemonin + H2O <=> cis-Acetylacrylate (R05510, EC 3.1.1.45). Catalysed by carboxymethylenebutenolidase: 17888525.
cis-4-Carboxymethylenebut-2-en-4-olide <=> 2-Maleylacetate. cis-4-Carboxymethylenebut-2-en-4-olide + H2O <=> 2-Maleylacetate (R03893, EC 3.1.1.45). Catalysed by carboxymethylenebutenolidase: 17888525.
Chloroacetaldehyde <=> Chloroacetic acid. Chloroacetaldehyde + NAD+ + H2O <=> Chloroacetic acid + NADH + H+ (R05286, EC 1.2.1.3). Catalysed by aldehyde dehydrogenase (NAD+): 17878325, 17880631, 17887024, 17890621, 17897436, 17900088.
trans-3-Chloro-2-propene-1-ol <=> trans-3-Chloroallyl aldehyde. trans-3-Chloro-2-propene-1-ol + NAD+ <=> trans-3-Chloroallyl aldehyde + NADH + H+ (R05233, EC 1.1.1.1). Catalysed by S-(hydroxymethyl)glutathione dehydrogenase / alcohol dehydrogenase: 17876385, 17876706, 17878153, 17896790, 17897077.
trans-3-Chloroallyl aldehyde <=> trans-3-Chloroacrylic acid. trans-3-Chloroallyl aldehyde + H2O <=> trans-3-Chloroacrylic acid + 2 H+ (R05237, EC 1.2.1.3). Catalysed by aldehyde dehydrogenase (NAD+): 17878325, 17880631, 17887024, 17890621, 17897436, 17900088.
cis-3-Chloro-2-propene-1-ol <=> cis-3-Chloroallyl aldehyde. cis-3-Chloro-2-propene-1-ol + NAD+ <=> cis-3-Chloroallyl aldehyde + NADH + H+ (R05234, EC 1.1.1.1). Catalysed by S-(hydroxymethyl)glutathione dehydrogenase / alcohol dehydrogenase: 17876385, 17876706, 17878153, 17896790, 17897077.
cis-3-Chloroallyl aldehyde <=> cis-3-Chloroacrylic acid. cis-3-Chloroallyl aldehyde + H2O <=> cis-3-Chloroacrylic acid + 2 H+ (R05238, EC 1.2.1.3). Catalysed by aldehyde dehydrogenase (NAD+): 17878325, 17880631, 17887024, 17890621, 17897436, 17900088.
cis-2-Chloro-4-carboxymethylenebut-2-en-1,4-olide <=> 2-Chloromaleylacetate. cis-2-Chloro-4-carboxymethylenebut-2-en-1,4-olide + H2O <=> 2-Chloromaleylacetate (R05511, EC 3.1.1.45). Catalysed by carboxymethylenebutenolidase: 17888525.
trans-4-Carboxymethylenebut-2-en-4-olide <=> 2-Maleylacetate. trans-4-Carboxymethylenebut-2-en-4-olide + H2O <=> 2-Maleylacetate (R06838, EC 3.1.1.45). Catalysed by carboxymethylenebutenolidase: 17888525.
2,5-Dichloro-carboxymethylenebut-2-en-4-olide <=> 2,5-Dichloro-4-oxohex-2-enedioate. 2,5-Dichloro-carboxymethylenebut-2-en-4-olide + H2O <=> 2,5-Dichloro-4-oxohex-2-enedioate (R06835, EC 3.1.1.45). Catalysed by carboxymethylenebutenolidase: 17888525.
1-Hydroxymethylnaphthalene <=> 1-Naphthaldehyde. 1-Hydroxymethylnaphthalene + NAD+ <=> 1-Naphthaldehyde + NADH + H+ (R06917, EC 1.1.1.1). Catalysed by S-(hydroxymethyl)glutathione dehydrogenase / alcohol dehydrogenase: 17876385, 17876706, 17878153, 17896790, 17897077.
(2-Naphthyl)methanol <=> 2-Naphthaldehyde. (2-Naphthyl)methanol + NAD+ <=> 2-Naphthaldehyde + NADH + H+ (R06927, EC 1.1.1.1). Catalysed by S-(hydroxymethyl)glutathione dehydrogenase / alcohol dehydrogenase: 17876385, 17876706, 17878153, 17896790, 17897077.
2-Phenylacetamide <=> Phenylacetic acid. 2-Phenylacetamide + H2O <=> Phenylacetic acid + Ammonia (R02540, EC 3.5.1.4). Catalysed by amidase: 111832514, 17877863, 17879628, 17897857.
Phenylacetonitrile <=> Phenylacetic acid. Phenylacetonitrile + 2 H2O <=> Phenylacetic acid + Ammonia (R07855, EC 3.5.5.1). Catalysed by nitrilase: 17877697, 17886221, 17886780.
Benzonitrile <=> Benzoate. Benzonitrile + 2 H2O <=> Benzoate + Ammonia (R05591, EC 3.5.5.1). Catalysed by nitrilase: 17877697, 17886221, 17886780.
Benzamide <=> Benzoate. Benzamide + H2O <=> Benzoate + Ammonia (R05590, EC 3.5.1.4). Catalysed by amidase: 111832514, 17877863, 17879628, 17897857.
5-Fluoromuconolactone <=> 2-Maleylacetate. 5-Fluoromuconolactone + H2O <=> 2-Maleylacetate + Hydrofluoric acid (R08120, EC 3.1.1.45). Catalysed by carboxymethylenebutenolidase: 17888525.
4-Fluoromuconolactone <=> 2-Maleylacetate. 4-Fluoromuconolactone + H2O <=> 2-Maleylacetate + Hydrofluoric acid (R08121, EC 3.1.1.45). Catalysed by carboxymethylenebutenolidase: 17888525.
2,3,5-Trichlorodienelactone <=> 2,3,5-Trichloromaleylacetate. 2,3,5-Trichlorodienelactone + H2O <=> 2,3,5-Trichloromaleylacetate (R09136, EC 3.1.1.45). Catalysed by carboxymethylenebutenolidase: 17888525.
3-Chloro-2-methyldienelactone <=> 3-Chloro-2-methylmaleylacetate. 3-Chloro-2-methyldienelactone + H2O <=> 3-Chloro-2-methylmaleylacetate (R09220, EC 3.1.1.45). Catalysed by carboxymethylenebutenolidase: 17888525.
2-Chloro-5-methyl-cis-dienelactone <=> 2-Chloro-5-methylmaleylacetate. 2-Chloro-5-methyl-cis-dienelactone + H2O <=> 2-Chloro-5-methylmaleylacetate (R09222, EC 3.1.1.45). Catalysed by carboxymethylenebutenolidase: 17888525.
(R)-Lactate <=> Methylglyoxal. (R)-Lactate <=> Methylglyoxal + H2O (R09796, EC 4.2.1.130). Catalysed by D-lactate dehydratase: 17887335, 17890045, 17893619.

[Other genes on the map]
17884187: isoprenylcysteine alpha-carbonyl methylesterase ICME [K15889; EC 3.1.1.-]
17893037: probable isoprenylcysteine alpha-carbonyl methylesterase ICMEL2 [K15889; EC 3.1.1.-]
17899967: probable isoprenylcysteine alpha-carbonyl methylesterase ICMEL1 [K15889; EC 3.1.1.-]

[Modules complete in this genome]
Pentose phosphate pathway (Pentose phosphate cycle) (M00004)
Pentose phosphate pathway, oxidative phase, glucose-6P => ribulose-5P (M00006)
Pentose phosphate pathway, non-oxidative phase, fructose-6P => ribose-5P (M00007)
C4-dicarboxylic acid cycle, phosphoenolpyruvate carboxykinase type (M00170)
C4-dicarboxylic acid cycle, NAD - malic enzyme type (M00171)
C4-dicarboxylic acid cycle, NADP - malic enzyme type (M00172)
Assimilatory nitrate reduction, nitrate => ammonia (M00531)
CAM (Crassulacean acid metabolism), dark (M00168)
Reductive pentose phosphate cycle (Calvin cycle) (M00165)
CAM (Crassulacean acid metabolism), light (M00169)
